Riboflavin metabolism in Chlamydia trachomatis L2b/8200/07
Subsystem of Path2Models BMID000000142329, a genome-scale metabolic model of Chlamydia trachomatis L2b/8200/07. It holds 10 reactions and 10 genes.
The model assigns no subsystems; reactions are grouped by the KEGG pathway of their KEGG reaction, so a group may be only a fragment of its pathway. Arrows are two-way because the pipeline did not curate directions.

1. ATP:FMN adenylyltransferase, EC 2.7.7.2
   H(+) + ATP + flavin mononucleotide ⇌ diphosphate(3-) + FAD  (intracellular)
   Genes: L2B8200_00094 or MetaCyc_GJU4_97_MONOMER

2. GTP 7,8-8,9-dihydrolase (diphosphate-forming), EC 3.5.4.25
   3 H2O + GTP ⇌ 2 H(+) + diphosphate(3-) + formate + 2,5-diamino-4-hydroxy-6-(5-phosphonatoribosylamino)pyrimidine(3-)  (intracellular)
   Genes: L2B8200_00771 or MetaCyc_GJU4_772_MONOMER

3. 2,5-Diamino-6-hydroxy-4-(5-phosphoribosylamino)-pyrimidine 2-aminohydrolase, EC 3.5.4.26
   H(+) + H2O + 2,5-diamino-4-hydroxy-6-(5-phosphonatoribosylamino)pyrimidine(3-) ⇌ NH4(+) + 5-amino-6-(5-phospho-D-ribosylamino)uracil  (intracellular)
   Genes: L2B8200_00770 or MetaCyc_GJU4_771_MONOMER

4. 5-amino-6-(5-phosphoribitylamino)uracil:NADP+ 1'-oxidoreductase, EC 1.1.1.193
   H(+) + 5-amino-6-(5-phospho-D-ribosylamino)uracil + NADPH ⇌ 5-amino-6-(5-phospho-D-ribitylamino)uracil + NADP(+)  (intracellular)
   Genes: L2B8200_00770 or MetaCyc_GJU4_771_MONOMER

5. R07280, EC 3.1.3.-
   5-amino-6-(D-ribitylamino)uracil + phosphate ⇌ 5-amino-6-(5-phospho-D-ribitylamino)uracil + H2O  (intracellular)

6. D-ribulose 5-phosphate formate-lyase (L-3,4-dihydroxybutan-2-one 4-phosphate-forming), EC 4.1.99.12
   H(+) + 1-deoxy-L-glycero-tetrulose 4-phosphate + formate ⇌ D-ribulose 5-phosphate(2-)  (intracellular)
   Genes: L2B8200_00771 or MetaCyc_GJU4_772_MONOMER

7. ATP:riboflavin 5'-phosphotransferase, EC 2.7.1.26
   H(+) + flavin mononucleotide + ADP ⇌ riboflavin + ATP  (intracellular)
   Genes: L2B8200_00094 or MetaCyc_GJU4_97_MONOMER

8. 6,7-Dimethyl-8-(1-D-ribityl)lumazine:6,7-dimethyl-8-(1-D-ribityl)lumazine 2,3-butanediyltransferase, EC 2.5.1.9
   H(+) + riboflavin + 5-amino-6-(D-ribitylamino)uracil ⇌ H(+) + 2 6,7-dimethyl-8-(1-D-ribityl)lumazine  (intracellular)
   Genes: L2B8200_00419 or MetaCyc_GJU4_427_MONOMER

9. 5-amino-6-(D-ribitylamino)uracil butanedionetransferase, EC 2.5.1.78, 2.5.1.9
   H(+) + 6,7-dimethyl-8-(1-D-ribityl)lumazine + 2 H2O + phosphate ⇌ H(+) + 1-deoxy-L-glycero-tetrulose 4-phosphate + 5-amino-6-(D-ribitylamino)uracil  (intracellular)
   Genes: L2B8200_00772 or MetaCyc_GJU4_773_MONOMER

10. CTP:riboflavin 5'-phosphotransferase, EC 2.7.1.161
   H(+) + CDP + flavin mononucleotide ⇌ riboflavin + CTP(3-)  (intracellular)
   Genes: L2B8200_00094

Genes: L2B8200_00771, MetaCyc_GJU4_772_MONOMER, L2B8200_00094, MetaCyc_GJU4_97_MONOMER, L2B8200_00770, MetaCyc_GJU4_771_MONOMER, L2B8200_00772, MetaCyc_GJU4_773_MONOMER, L2B8200_00419, MetaCyc_GJU4_427_MONOMER